Brevundimonas-naejangsanensis (paromita98/RECONSTRUCTION-OF-GENOME-SCALE-METABOLIC-MODEL): pyridoxal 5'-phosphate biosynthesis I
Organism: Brevundimonas naejangsanensis
13 reactions and 5 genes.

- H2O + O2 + Pyridoxamine phosphate → H2O2 + NH3 + Pyridoxal phosphate in the cytosol. Pyridoxamine-5'-phosphate:oxygen oxidoreductase (deaminating) (EC 1.4.3.5), encoded by NZ_CP032707_1_2543847_2544503.
- NAD + Pyridoxine phosphate ⇌ H+ + NADH + Pyridoxal phosphate in the cytosol. pyridoxine 5'-phosphate oxidase (anaerboic (EC 1.4.3.5), encoded by NZ_CP032707_1_2543847_2544503.
- H2O + O2 + PM → H2O2 + NH3 + Pyridoxal in the cytosol. Pyridoxamine:oxygen oxidoreductase (deaminating) (EC 1.4.3.5), encoded by NZ_CP032707_1_2543847_2544503.
- O2 + Pyridoxol → H2O2 + Pyridoxal in the cytosol. Pyridoxine:oxygen oxidoreductase (deaminating) (EC 1.4.3.5), encoded by NZ_CP032707_1_2543847_2544503.
- H2O + NAD + D-Erythrose4-phosphate ⇌ 2 H+ + NADH + 4-Phosphoerythronate in the cytosol. D-erythrose 4-phosphate:NAD+ oxidoreductase (EC 1.2.1.72), encoded by NZ_CP032707_1_1816920_1815919.
- NAD + 4-Phosphoerythronate ⇌ H+ + NADH + 2-Oxo-3-hydroxy-4-phosphobutanoate in the cytosol. 4-phospho-D-erythronate:NAD+ 2-oxidoreductase (EC 1.1.1.290), no gene assigned.
- 2-Oxoglutarate + 4-(Phosphonooxy)-threonine ⇌ L-Glutamate + 2-Oxo-3-hydroxy-4-phosphobutanoate in the cytosol. O-Phospho-4-hydroxy-L-threonine:2-oxoglutarate aminotransferase (EC 2.6.1.52), no gene assigned.
- 2-Oxoglutarate + phosphoserine ⇌ L-Glutamate + 3-Phosphonooxypyruvate in the cytosol. 3-Phosphoserine:2-oxoglutarate aminotransferase (EC 2.6.1.52), no gene assigned.
- H+ + Pyruvate + Glyceraldehyde3-phosphate → CO2 + 1-deoxy-D-xylulose5-phosphate in the cytosol. 1-Deoxy-D-xylulose-5-phosphate pyruvate-lyase (carboxylating) (EC 2.2.1.7, 4.1.3.37), encoded by NZ_CP032707_1_310240_308357.
- 1-deoxy-D-xylulose5-phosphate + 3-Amino-2-oxopropyl phosphate → 2 H2O + Phosphate + H+ + Pyridoxine phosphate in the cytosol. pyridoxine 5'-phosphate synthase (EC 2.6.99.2), encoded by NZ_CP032707_1_2976285_2975557.
- O2 + Pyridoxine phosphate → H2O2 + Pyridoxal phosphate in the cytosol. Pyridoxine 5-phosphate:oxygen oxidoreductase (deaminating) (EC 1.4.3.5), encoded by NZ_CP032707_1_2543847_2544503.
- NAD + 4-(Phosphonooxy)-threonine ⇌ H+ + NADH + 2-Amino-3-oxo-4-phosphonooxybutyrate in the cytosol. NAD-dependent threonine 4-phosphate dehydrogenase (EC 1.1.1.262), encoded by NZ_CP032707_1_23854_24834.
- NAD + 4-(Phosphonooxy)-threonine → CO2 + NADH + 3-Amino-2-oxopropyl phosphate in the cytosol. 4-(phosphonooxy)threonine:NAD oxidoreductase (EC 1.1.1.262), encoded by NZ_CP032707_1_23854_24834.